Transport, Outer Membrane Porin in an organism or community that the file does not name
Subsystem of SRR9206178.asm1 (Gibbons-Lab/2021_microbiome_course_data), a genome-scale metabolic model of an organism or community that the file does not name. It holds 77 reactions and 4 genes.
The model file names no subsystems; reactions are grouped by the subsystem or pathway that their identifiers have in BiGG, VMH, KEGG or MetaCyc, so a group may be only a fragment of its pathway.

- 2',3'-Cyclic AMP [extracellular space] <-> 2',3'-Cyclic AMP [periplasm]. 23cAMP transport via diffusion (extracellular to periplasm), no gene assigned. MetaNetX MNXR94718.
- 2',3'-Cyclic CMP [extracellular space] <-> 2',3'-Cyclic CMP [periplasm]. 23cCMP transport via diffusion (extracellular to periplasm), no gene assigned. MetaNetX MNXR94720.
- 2',3'-Cyclic GMP [extracellular space] <-> 2',3'-Cyclic GMP [periplasm]. 23cGMP transport via diffusion (extracellular to periplasm), no gene assigned. MetaNetX MNXR94721.
- 2',3'-Cyclic UMP [extracellular space] <-> 2',3'-Cyclic UMP [periplasm]. 23cUMP transport via diffusion (extracellular to periplasm), no gene assigned. MetaNetX MNXR94726.
- N-Acetyl-D-glucosamine [extracellular space] <-> N-Acetyl-D-glucosamine [periplasm]. N-Acetyl-D-glucosamine transport via diffusion (extracellular to periplasm), no gene assigned. MetaNetX MNXR95252.
- Adenine [extracellular space] <-> Adenine [periplasm]. Adenine transport via diffusion (extracellular to periplasm), no gene assigned. MetaNetX MNXR95445.
- 2-Aminoethylphosphonate [extracellular space] <-> 2-Aminoethylphosphonate [periplasm]. AEP transport via diffusion extracellular to periplasm, no gene assigned. MetaNetX MNXR95499.
- L-Alanine [extracellular space] <-> L-Alanine [periplasm]. L-alanine transport via diffusion (extracellular to periplasm), no gene assigned. MetaNetX MNXR95706.
- L-Arabinose [extracellular space] <-> L-Arabinose [periplasm]. L-arabinose transport via diffusion (extracellular to periplasm), no gene assigned. MetaNetX MNXR95913.
- L-Asparagine [extracellular space] <-> L-Asparagine [periplasm]. L-asparagine transport via diffusion (extracellular to periplasm), no gene assigned. MetaNetX MNXR96069.
- Cadmium [extracellular space] <-> Cadmium [periplasm]. Cadmium (Cd+2) transport via diffusion (extracellular to periplasm), no gene assigned. Rhea 28707, 28708; MetaNetX MNXR96499.
- Choline [extracellular space] <-> Choline [periplasm]. Choline transport via diffusion (extracellular to periplasm), no gene assigned. Rhea 32751, 32752; MetaNetX MNXR96693.
- Cellobiose [extracellular space] <-> Cellobiose [periplasm]. Cellobiose transport transport via diffusion extracellular to periplasm, no gene assigned. MetaNetX MNXR96760.
- Chloride [extracellular space] <-> Chloride [periplasm]. Chloride (Cl-1) transport via diffusion (extracellular to periplasm), no gene assigned. Rhea 29823, 29824; MetaNetX MNXR96797.
- Chloramphenicol [extracellular space] <-> Chloramphenicol [periplasm]. Chloramphenicol transport via diffusion (extracellular to periplasm), no gene assigned. Rhea 35287, 35288; MetaNetX MNXR96808.
- CO2 [extracellular space] <-> CO2 [periplasm]. CO2 transport via diffusion (extracellular to periplasm), spontaneous (no gene). MetaNetX MNXR96810.
- D-Alanine [extracellular space] <-> D-Alanine [periplasm]. D-Alanine transport via diffusion (extracellular to periplasm), no gene assigned. MetaNetX MNXR95702.
- DAMP [extracellular space] <-> DAMP [periplasm]. DAMP transport via diffusion (extracellular to periplasm), no gene assigned. MetaNetX MNXR97136.
- Decanoate (n-C10:0) [extracellular space] <-> Decanoate (n-C10:0) [periplasm]. Decanoate transport via diffusion (extracellular to periplasm), no gene assigned. MetaNetX MNXR97181.
- DCMP [extracellular space] <-> DCMP [periplasm]. DCMP transport via diffusion (extracellular to periplasm), no gene assigned. MetaNetX MNXR97186.
- DGMP [extracellular space] <-> DGMP [periplasm]. DGMP transport via diffusion (extracellular to periplasm), no gene assigned. MetaNetX MNXR97322.
- DIMP C10H12N4O7P [extracellular space] <-> DIMP C10H12N4O7P [periplasm]. DIMP transport via diffusion (extracellular to periplasm), no gene assigned. MetaNetX MNXR97463.
- Doxorubicin [extracellular space] <-> Doxorubicin [periplasm]. Doxorubicin transport via diffusion (extracellular to periplasm), no gene assigned. Rhea 35079, 35080; MetaNetX MNXR97760.
- Deoxyribose [extracellular space] <-> Deoxyribose [periplasm]. Deoxyribose transport via diffusion extracellular to periplasm, no gene assigned. MetaNetX MNXR97783.
- DTMP [extracellular space] <-> DTMP [periplasm]. DTMP transport via diffusion (extracellular to periplasm), no gene assigned. MetaNetX MNXR97806.
- DUMP [extracellular space] <-> DUMP [periplasm]. DUMP transport via diffusion (extracellular to periplasm), no gene assigned. MetaNetX MNXR97813.
- D-Lactate [extracellular space] <-> D-Lactate [periplasm]. D-lactate transport via diffusion (extracellular to periplasm), no gene assigned. MetaNetX MNXR97840.
- Fe2+ [extracellular space] <-> Fe2+ [periplasm]. Iron (II) transport via diffusion (extracellular to periplasm), encoded by k141_29_104. Rhea 28486, 28487; MetaNetX MNXR99505.
- D-Fructose [extracellular space] <-> D-Fructose [periplasm]. D-fructose transport via diffusion (extracellular to periplasm), no gene assigned. MetaNetX MNXR99663.
- L-Fucose [extracellular space] <-> L-Fucose [periplasm]. L-fucose transport via diffusion (extracellular to periplasm), no gene assigned. MetaNetX MNXR99704.
- Fusidic acid [extracellular space] <-> Fusidic acid [periplasm]. Fusidic acid transport via diffusion (extracellular to periplasm), no gene assigned. Rhea 35103, 35104; MetaNetX MNXR99717.
- Beta D-Galactose [extracellular space] <-> Beta D-Galactose [periplasm]. Beta D-galactose transport via diffusion (extracellular to periplasm), no gene assigned. MetaNetX MNXR99953.
- D-Glucuronate [extracellular space] <-> D-Glucuronate [periplasm]. D-glucuronat transport via diffusion (extracellular to periplasm), no gene assigned. MetaNetX MNXR100235.
- L-Glutamine [extracellular space] <-> L-Glutamine [periplasm]. L-glutamine transport via diffusion (extracellular to periplasm), no gene assigned. MetaNetX MNXR100259.
- Glycine betaine [extracellular space] <-> Glycine betaine [periplasm]. Glycine betaine transport via diffusion (extracellular to periplasm), no gene assigned. Rhea 28943, 28944; MetaNetX MNXR100317.
- Glycerol 2-phosphate [extracellular space] <-> Glycerol 2-phosphate [periplasm]. Glycerol-2-phosphate transport via diffusion (extracellular to periplasm), no gene assigned. MetaNetX MNXR100319.
- Glycolate [extracellular space] <-> Glycolate [periplasm]. Glycolate transport via diffusion (extracellular to periplasm), no gene assigned. Rhea 29447, 29448; MetaNetX MNXR100333.
- Glycine [extracellular space] <-> Glycine [periplasm]. Glycine transport via diffusion (extracellular to periplasm), no gene assigned. MetaNetX MNXR100371.
- Hydrogen peroxide [extracellular space] <-> Hydrogen peroxide [periplasm]. Hydrogen peroxide transport via diffusion (external), spontaneous (no gene). MetaNetX MNXR98640.
- H2O [extracellular space] <-> H2O [periplasm]. H2O transport via diffusion (extracellular to periplasm), encoded by k141_41_100 (can also be spontaneous). Rhea 29667, 29668; MetaNetX MNXR98641.
- Hexanoate (n-C6:0) [extracellular space] <-> Hexanoate (n-C6:0) [periplasm]. Hexanoate transport via diffusion (extracellular to periplasm), no gene assigned. MetaNetX MNXR100750.
- L-Isoleucine [extracellular space] <-> L-Isoleucine [periplasm]. L-isoleucine transport via diffusion (extracellular to periplasm), no gene assigned. MetaNetX MNXR100824.
- IMP [extracellular space] <-> IMP [periplasm]. IMP transport via diffusion (extracellular to periplasm), no gene assigned. MetaNetX MNXR100831.
- Indole [extracellular space] <-> Indole [periplasm]. Indole transport via diffusion (extracellular to periplasm), no gene assigned. MetaNetX MNXR100836.
- L-alanine-L-glutamate [extracellular space] <-> L-alanine-L-glutamate [periplasm]. L-alanyl-L-glutamate transport via diffusion (extracellular to periplasm), no gene assigned. Rhea 35135, 35136; MetaNetX MNXR101005.
- Lactose [extracellular space] <-> Lactose [periplasm]. Lactose transport via diffusion (extracellular to periplasm), no gene assigned. MetaNetX MNXR101027.
- L-Leucine [extracellular space] <-> L-Leucine [periplasm]. L-leucine transport via diffusion (extracellular to periplasm), no gene assigned. MetaNetX MNXR101057.
- L-Lactate [extracellular space] <-> L-Lactate [periplasm]. L-lactate transport via diffusion (extracellular to periplasm), no gene assigned. Rhea 34987, 34988; MetaNetX MNXR100999.
- 2(alpha-D-Mannosyl)-D-glycerate [extracellular space] <-> 2(alpha-D-Mannosyl)-D-glycerate [periplasm]. 2-O-alpha-mannosyl-D-glycerate transport via diffusion (extracellular to periplasm), no gene assigned. MetaNetX MNXR101395.
- Methanol [extracellular space] <-> Methanol [periplasm]. Methanol transport via diffusion (extracellular to periplasm), spontaneous (no gene). Rhea 34871, 34872; MetaNetX MNXR101464.
- L-Methionine [extracellular space] <-> L-Methionine [periplasm]. L-methionine transport via diffusion (extracellular to periplasm), no gene assigned. MetaNetX MNXR101493.
- Magnesium [extracellular space] <-> Magnesium [periplasm]. Magnesium (Mg+2) transport via diffusion (extracellular to periplasm), encoded by k141_29_193. Rhea 29827, 29828; MetaNetX MNXR101507.
- Ammonium [extracellular space] <-> Ammonium [periplasm]. Ammonia transport via diffusion (extracellular to periplasm), spontaneous (no gene). Rhea 28747, 28748; MetaNetX MNXR101950.
- Nitrite [extracellular space] <-> Nitrite [periplasm]. Nitrite transport via diffusion (extracellular to periplasm), no gene assigned. Rhea 28983, 28984; MetaNetX MNXR101912.
- Nitrate [extracellular space] <-> Nitrate [periplasm]. Nitrate transport via diffusion (extracellular to periplasm), no gene assigned. Rhea 34923, 34924; MetaNetX MNXR101992.
- O2 [extracellular space] <-> O2 [periplasm]. Oxygen transport via diffusion (extracellular to periplasm), spontaneous (no gene). MetaNetX MNXR102090.
- Octanoate (n-C8:0) [extracellular space] <-> Octanoate (n-C8:0) [periplasm]. Octanoate transport via diffusion (extracellular to periplasm), no gene assigned. Rhea 29759, 29760; MetaNetX MNXR99126.
- Ornithine [extracellular space] <-> Ornithine [periplasm]. Ornithine transport via diffusion (extracellular to periplasm), no gene assigned. MetaNetX MNXR102223.
- Phenylacetaldehyde [extracellular space] <-> Phenylacetaldehyde [periplasm]. Phenethylacetaldehyde transport via diffusion (extracellular to periplasm), no gene assigned. MetaNetX MNXR102312.
- Phenethylamine [extracellular space] <-> Phenethylamine [periplasm]. Phenethylamine transport via diffusion (extracellular to periplasm), no gene assigned. Rhea 29743, 29744; MetaNetX MNXR102462.
- Phosphonate [extracellular space] <-> Phosphonate [periplasm]. Phosphonate transport via diffusion (extracellular to periplasm), no gene assigned. MetaNetX MNXR103151.
- L-Prolinylglycine [extracellular space] <-> L-Prolinylglycine [periplasm]. L-Prolinylglycine transport via diffusion (extracellular to periplasm), no gene assigned. MetaNetX MNXR103191.
- L-Proline [extracellular space] <-> L-Proline [periplasm]. L-proline transport via diffusion (extracellular to periplasm), no gene assigned. MetaNetX MNXR103213.
- O-Phospho-L-serine [extracellular space] <-> O-Phospho-L-serine [periplasm]. Phospho-L-serine transport via diffusion (extracellular to periplasm), no gene assigned. MetaNetX MNXR103246.
- Putrescine [extracellular space] <-> Putrescine [periplasm]. Putrescine transport via diffusion (extracellular to periplasm), no gene assigned. MetaNetX MNXR103339.
- Alpha-D-Ribose 5-phosphate [extracellular space] <-> Alpha-D-Ribose 5-phosphate [periplasm]. Ribose 5-phosphate transport via diffusion (extracellular to periplasm), no gene assigned. MetaNetX MNXR103411.
- Raffinose [extracellular space] <-> Raffinose [periplasm]. Raffinose transport transport via diffusion extracellular to periplasm, no gene assigned. MetaNetX MNXR103418.
- Selenate [extracellular space] <-> Selenate [periplasm]. Selenate transport via diffusion (extracellular to periplasm), no gene assigned. Rhea 34887, 34888; MetaNetX MNXR104327.
- Sulfate [extracellular space] <-> Sulfate [periplasm]. Sulfate transport via diffusion (extracellular to periplasm), encoded by k141_4_54. Rhea 34983, 34984; MetaNetX MNXR104469.
- L-Threonine O-3-phosphate [extracellular space] <-> L-Threonine O-3-phosphate [periplasm]. Phospho-L-threonine transport via diffusion (extracellular to periplasm), no gene assigned. MetaNetX MNXR104845.
- Trehalose [extracellular space] <-> Trehalose [periplasm]. Trehalose transport via diffusion (extracellular to periplasm), no gene assigned. Rhea 17629, 17630; MetaNetX MNXR104933.
- Tetracycline [extracellular space] <-> Tetracycline [periplasm]. Tetracycline transport via diffusion (extracellular to periplasm), no gene assigned. Rhea 35239, 35240; MetaNetX MNXR104976.
- UDPglucose [extracellular space] <-> UDPglucose [periplasm]. UDPglucose transport via diffusion (extracellular to periplasm), no gene assigned. MetaNetX MNXR143086.
- Urate [extracellular space] <-> Urate [periplasm]. Uric acid transport, no gene assigned.
- L-Valine [extracellular space] <-> L-Valine [periplasm]. L-valine transport via diffusion (extracellular to periplasm), no gene assigned. Rhea 29703, 29704; MetaNetX MNXR105190.
- Xanthosine 5'-phosphate [extracellular space] <-> Xanthosine 5'-phosphate [periplasm]. XMP transport via diffusion (extracellular to periplasm), no gene assigned. MetaNetX MNXR105231.
- D-Xylose [extracellular space] <-> D-Xylose [periplasm]. D-xylose transport via diffusion (extracellular to periplasm), no gene assigned. MetaNetX MNXR105270.

Genes: k141_29_104, k141_41_100, k141_29_193, k141_4_54